De Novo Triacylglycerol Biosynthesis TG(16:0/22:6(4Z,7Z,10Z,13Z,16Z,19Z)/22:4(7Z,10Z,13Z,16Z)) (SMP0018236, PW019111)

Organism: Homo sapiens
Category: Metabolite Pathway / Metabolic

Description
A triglyceride (TG, triacylglycerol, TAG, or triacylglyceride) is an ester derived from glycerol and three fatty acids. Triglycerides are the main constituents of body fat in humans and other animals, as well as vegetable fat. They are also present in the blood to enable the bidirectional transference of adipose fat and blood glucose from the liver, and are a major component of human skin oils. (Wikipedia) De novo biosynthesis of triglycerides is also known as the phosphatidic acid pathway, and it is mainly associated with the liver and adipose tissue. All membrane-localized enzymes are coloured dark green in the image. First, dihydroxyacetone phosphate (or glycerone phosphate) from glycolysis is used by the cytosolic enzyme glycerol-3-phosphate dehydrogenase [NAD(+)] to synthesize sn-glycerol 3-phosphate. Second, the mitochondrial outer membrane enzyme glycerol-3-phosphate acyltransferase esterifies an acyl-group to the sn-1 position of sn-glycerol 3-phosphate to form 1-acyl-sn-glycerol 3-phosphate (lysophosphatidic acid or LPA). The next three steps are localized to the endoplasmic reticulum membrane. The enzyme 1-acyl-sn-glycerol-3-phosphate acyltransferase converts LPA into phosphatidic acid (1,2-diacyl-sn-glycerol 3-phosphate) by esterifying an acyl-group to the sn-2 position of the glycerol backbone. Next, magnesium-dependent phosphatidate phosphatase catalyzes the conversion of phosphatidic acid into diacylglycerol. Last, the enzyme diacylglycerol O-acyltransferase synthesizes triacylglycerol from diacylglycerol and a fatty acyl-CoA.

Reactions and transport
1. NADH + Dihydroxyacetone phosphate + Hydrogen Ion => NAD + Glycerol 3-phosphate; enzyme: Glycerol-3-phosphate dehydrogenase [NAD(+)], cytoplasmic (GPD1)
2. Palmityl-CoA + Glycerol 3-phosphate => Coenzyme A + LPA(16:0/0:0); enzyme: Glycerol-3-phosphate acyltransferase 1, mitochondrial (GPAM)
3. Docosahexaenoyl-CoA + LPA(16:0/0:0) => Coenzyme A + PA(16:0/22:6(4Z,7Z,10Z,13Z,16Z,19Z)); enzyme: 1-acyl-sn-glycerol-3-phosphate acyltransferase alpha (AGPAT1)
4. Water + PA(16:0/22:6(4Z,7Z,10Z,13Z,16Z,19Z)) => DG(16:0/22:6(4Z,7Z,10Z,13Z,16Z,19Z)/0:0) + Phosphate; enzyme: Phosphatidate phosphatase LPIN1 (LPIN1)
5. DG(16:0/22:6(4Z,7Z,10Z,13Z,16Z,19Z)/0:0) + Adrenoyl-CoA => Coenzyme A + TG(16:0/22:6(4Z,7Z,10Z,13Z,16Z,19Z)/22:4(7Z,10Z,13Z,16Z)); enzyme: Diacylglycerol O-acyltransferase 1 (DGAT1)

Linked pathways
Glycolysis via Dihydroxyacetone phosphate

Proteins
Glycerol-3-phosphate acyltransferase 1, mitochondrial (GPAM, Q9HCL2); Glycerol-3-phosphate dehydrogenase [NAD(+)], cytoplasmic (GPD1, P21695); 1-acyl-sn-glycerol-3-phosphate acyltransferase alpha (AGPAT1, Q99943); Diacylglycerol O-acyltransferase 1 (DGAT1, O75907); Phosphatidate phosphatase LPIN1 (LPIN1, Q14693)

Metabolites
Adrenoyl-CoA; Coenzyme A; DG(16:0/22:6(4Z,7Z,10Z,13Z,16Z,19Z)/0:0); Dihydroxyacetone phosphate; Docosahexaenoyl-CoA; Glycerol 3-phosphate; Hydrogen Ion; LPA(16:0/0:0); NAD; NADH; PA(16:0/22:6(4Z,7Z,10Z,13Z,16Z,19Z)); Palmityl-CoA; Phosphate; TG(16:0/22:6(4Z,7Z,10Z,13Z,16Z,19Z)/22:4(7Z,10Z,13Z,16Z)); Water

References
PMID 18238778, PMID 21873652, PMID 16214399, PMID 8944226, PMID 24549054, PMID 7772607, PMID 14702039, PMID 17974005